One subsystem of KBase model GCF_000195335.1, a genome-scale metabolic model of Marinithermus hydrothermalis DSM 14884: 3 reactions and 3 genes.
The model file names no subsystems; reactions are grouped by the subsystem or pathway that their identifiers have in BiGG, VMH, KEGG or MetaCyc, so a group may be only a fragment of its pathway.

1. rxn04658, EC 1.2.1.-
   NADPH + H+ + N2-Acetyl-L-aminoadipyl-delta-phosphate -> NADP + Phosphate + N2-Acetyl-L-aminoadipate semialdehyde  (cytosol)
   Genes: MARKY_RS03400
   KEGG R06843

2. rxn04659, EC 2.6.1.-
   L-Glutamate + N2-Acetyl-L-aminoadipate semialdehyde <-> 2-Oxoglutarate + N2-Acetyl-L-lysine  (cytosol)
   Genes: MARKY_RS03390
   KEGG R06844

3. rxn04660, EC 3.5.1.-
   H2O + N2-Acetyl-L-lysine <-> Acetate + L-Lysine  (cytosol)
   Genes: MARKY_RS03380
   KEGG R06845

Subsystem: L-lysine biosynthesis V